Exchange and demand reactions in an organism or community that the file does not name
Subsystem of GCF_964248195.1 (pascalaldo/bigg_models_data), a genome-scale metabolic model of an organism or community that the file does not name. It holds 3 reactions.

Boundary reactions, extracellular space, both ways: Propanoyl phosphate.
Boundary reactions, cytosol, leaves the system: 4-Hydroxy-benzyl alcohol; Siroheme.